One subsystem of SRR9206146.asm1 (Gibbons-Lab/2021_microbiome_course_data), a genome-scale metabolic model of an organism or community that the file does not name: 6 reactions and 1 gene.
The model file names no subsystems; reactions are grouped by the subsystem or pathway that their identifiers have in BiGG, VMH, KEGG or MetaCyc, so a group may be only a fragment of its pathway.

reaction | equation | compartment | EC | gene rule | PMID
Betaine-aldehyde dehydrogenase | Betaine aldehyde + H2O + Nicotinamide adenine dinucleotide phosphate → Glycine betaine + 2 H+ + Nicotinamide adenine dinucleotide phosphate - reduced | cytosol | 1.2.1.8 | - | -
CHOLINE-SULFATASE-RXN | Choline sulfate + H2O → Choline + H+ + Sulfate | cytosol | 3.1.6.6 | k141_270_63 | -
Carnitine 3 dehydrogenase | L-Carnitine + Nicotinamide adenine dinucleotide → 3 dehydrocarnitine + H+ + Nicotinamide adenine dinucleotide - reduced | cytosol | - | - | -
3 oxoacid CoA transferase  Succinyl CoA dehydrocarnitine | 3 dehydrocarnitine + Succinyl-CoA → 3 dehydrocarnitine coenzyme A + Succinate | cytosol | - | - | -
Glycine betaine CoA C acetyltransferase | Coenzyme A + 3 dehydrocarnitine coenzyme A ⇌ Acetyl-CoA + Glycine betaine coenzyme A | cytosol | - | - | -
Glycine betaine CoA thioesterase | Glycine betaine coenzyme A + H2O → Coenzyme A + Glycine betaine + H+ | cytosol | - | - | -

Subsystem: Alternate Carbon and Nitrogen source, Amines and Polyamines Metabolism